One subsystem of Burkholderia.gladioli_17_model (LanCong07/maize), a genome-scale metabolic model of Burkholderia gladioli: 7 reactions and 2 genes.
The model file names no subsystems; reactions are grouped by the subsystem or pathway that their identifiers have in BiGG, VMH, KEGG or MetaCyc, so a group may be only a fragment of its pathway.

- Benzaldehyde + H2O + NAD+ <=> Benzoate + 2 H+ + NADH in the cytosol. Benzaldehyde dehydrogenase (EC 1.2.1.28, 1.2.1.29), encoded by bin2_SPAdes_re_assembly_contigs_fa_59.
- Fumarate + Toluene <=> Benzylsuccinate in the cytosol. Benzylsuccinate synthase (EC 4.1.99.11), no gene assigned.
- Benzylsuccinate + Succinyl-CoA <=> Benzylsuccinyl-CoA + Succinate in the cytosol. Benzylsuccinate CoA-transferase (EC 2.8.3.15), no gene assigned.
- Benzylsuccinyl-CoA + FAD <=> FADH2 + E-Phenylitaconyl-CoA in the cytosol. Benzylsuccinyl-CoA dehydrogenase, no gene assigned.
- H2O + E-Phenylitaconyl-CoA <=> (Hydroxymethylphenyl)succinyl-CoA in the cytosol. Phenylitaconyl-CoA hydratase (EC 4.2.1.-), no gene assigned.
- (Hydroxymethylphenyl)succinyl-CoA + NAD+ <=> H+ + NADH + O-Succinylbenzoyl-CoA in the cytosol. 2-[hydroxy(phenyl)methyl]-succinyl-CoA dehydrogenase, no gene assigned.
- 4-Hydroxybenzaldehyde + H2O + NAD+ <=> 4-Hydroxybenzoate + 2 H+ + NADH in the cytosol. 4-hydroxybenzaldehyde dehydrogenase (EC 1.2.1.28, 1.2.1.64), encoded by bin2_SPAdes_re_assembly_contigs_fa_17 or bin2_SPAdes_re_assembly_contigs_fa_59.

Subsystem: Aromatic Compound degradation